Fatty acid synthesis in Homo sapiens (part 4 of 5)
Subsystem of Male whole body metabolic reconstruction, Harvetta. (Digital-Metabolic-Twin-Centre/gpuGEM), a genome-scale metabolic model of Homo sapiens. It holds 839 reactions and 43 genes.

529. Carboxylic Acid:Coa Ligase (AMP-Forming), EC 6.2.1.2
   ATP + CoA + Butyric acid → AMP + Pyrophosphate + Butyryl-CoA  (cytosol)
   Genes: ACSM3 or ACSM2B or ACSM1 or ACSM5 or ACSM2A or ACSM4
   KEGG R00389

530. Butyrate Coenzyme A Ligase, EC 6.2.1.2
   ATP + CoA + Caproate (6:0) → AMP + Pyrophosphate + Hexanoyl-CoA  (cytosol)
   Genes: ACSM3 or ACSM2B or ACSM1 or ACSM5 or ACSM2A or ACSM4

531. Long-Chain-Fatty-Acid Coenzyme A Ligase, EC 6.2.1.3
   ATP + CoA + Dodecanoic acid → AMP + Pyrophosphate + Lauroyl-CoA  (cytosol)
   Genes: ACSL4 or ACSBG1 or ACSL3 or ACSBG2 or SLC27A2 or ACSL1 or ACSL6 or ACSL5

532. Butyrate Coenzyme A Ligase, EC 6.2.1.2
   ATP + CoA + Caproate (6:0) → AMP + Pyrophosphate + Hexanoyl-CoA  (cytosol)
   Genes: ACSM3 or ACSM2B or ACSM1 or ACSM5 or ACSM2A or ACSM4

533. Carboxylic Acid:Coa Ligase (AMP-Forming), EC 6.2.1.2
   ATP + CoA + Butyric acid → AMP + Pyrophosphate + Butyryl-CoA  (cytosol)
   Genes: ACSM3 or ACSM2B or ACSM1 or ACSM5 or ACSM2A or ACSM4
   KEGG R00389

534. Butyrate Coenzyme A Ligase, EC 6.2.1.2
   ATP + CoA + Caproate (6:0) → AMP + Pyrophosphate + Hexanoyl-CoA  (cytosol)
   Genes: ACSM3 or ACSM2B or ACSM1 or ACSM5 or ACSM2A or ACSM4

535. Palmitoyl Coenzyme A Hydrolase, EC 3.1.2.2
   H2O + Stearoyl-CoA ⇌ Hydrogen Ion + CoA + Stearic acid  (cytosol)
   Genes: ACOT6 or ACOT1 or BAAT

536. Fatty Acyl Coenzyme A Desaturase (N-C18:1CoA -> N-C18:2CoA)
   Oxygen + Hydrogen Ion + NADH + Oleoyl-CoA → 2 H2O + NAD + "(6Z,9Z)-Octadecadienoyl Coenzyme A"  (cytosol)
   Genes: FADS2
   MetaNetX MNXR97246

537. Fatty Acyl Coenzyme A Desaturase (N-C18:2CoA -> N-C18:3CoA)
   Oxygen + Hydrogen Ion + NADH + Linoleoyl-CoA → 2 H2O + NAD + Gamma-linolenoyl-CoA  (cytosol)
   Genes: FADS2 or FADS1
   MetaNetX MNXR97249

538. Fatty-Acyl Coenzyme A Elongation (N-C18:3CoA)
   Oxygen + 5 Hydrogen Ion + 4 NADPH + Gamma-linolenoyl-CoA + Malonyl-CoA → 3 H2O + 4 NADP + CO2 + CoA + "8Z,11Z,14Z-eicosatrienoyl-CoA"  (cytosol)
   Genes: ELOVL4 or ELOVL6 or ELOVL5 or ELOVL2
   MetaNetX MNXR99218

539. Fatty Acyl Coenzyme A Desaturase (N-C20:3CoA -> N-C20:4CoA)
   Oxygen + Hydrogen Ion + NADH + "8Z,11Z,14Z-eicosatrienoyl-CoA" → 2 H2O + NAD + Arachidonyl-CoA  (cytosol)
   Genes: FADS1
   MetaNetX MNXR97250

540. Fatty Acyl Coenzyme A Desaturase (N-C20:4CoA -> N-C20:5CoA)
   Oxygen + Hydrogen Ion + NADH + Eicosatetranoyl coenzyme A → 2 H2O + NAD + "(5Z,8Z,11Z,14Z,17Z)-Icosapentaenoyl-CoA"  (cytosol)
   Genes: FADS1
   MetaNetX MNXR97251

541. Fatty-Acyl Coenzyme A Elongation (N-C20:4CoA)
   Oxygen + 5 Hydrogen Ion + 4 NADPH + Stearidonoyl CoA + Malonyl-CoA → 3 H2O + 4 NADP + CO2 + CoA + Eicosatetranoyl coenzyme A  (cytosol)
   Genes: ELOVL4 or ELOVL6 or ELOVL5 or ELOVL2
   MetaNetX MNXR99220

542. RE0565C, EC 2.3.1.199
   Hydrogen Ion + Stearoyl-CoA + Malonyl-CoA → CO2 + CoA + 3-Oxoeicosanoyl Coenzyme A  (cytosol)
   Genes: ELOVL4 or ELOVL6 or ELOVL5 or ELOVL2
   MetaNetX MNXR103450

543. RE0566C
   Hydrogen Ion + NADPH + 3-Oxoeicosanoyl Coenzyme A ⇌ NADP + 3-Hydroxyeicosanoyl Coenzyme A  (cytosol)
   MetaNetX MNXR103451

544. RE0567C
   3-Hydroxyeicosanoyl Coenzyme A ⇌ H2O + (2E)-Eicosenoyl Coenzyme A  (cytosol)
   MetaNetX MNXR103452

545. RE0568C
   Hydrogen Ion + NADPH + (2E)-Eicosenoyl Coenzyme A ⇌ NADP + Eicosanoyl-CoA  (cytosol)
   Genes: RPL14
   MetaNetX MNXR103453

546. Palmitoyl Coenzyme A Hydrolase
   H2O + Docosanoyl-CoA ⇌ Hydrogen Ion + CoA + Behenic acid  (cytosol)
   Genes: ACOT6 or ACOT1 or BAAT
   MetaNetX MNXR103463

547. HMR_2472, EC 1.14.19.-
   Oxygen + Hydrogen Ion + NADPH + Alpha-Linolenoyl-CoA → 2 H2O + NADP + Stearidonoyl CoA  (cytosol)
   Genes: FADS2 or FADS1 or FADS3

548. Palmitoyl Coenzyme A Hydrolase, EC 3.1.2.2
   H2O + Stearoyl-CoA ⇌ Hydrogen Ion + CoA + Stearic acid  (cytosol)
   Genes: ACOT6 or ACOT1 or BAAT

549. Fatty Acyl Coenzyme A Desaturase (N-C18:1CoA -> N-C18:2CoA)
   Oxygen + Hydrogen Ion + NADH + Oleoyl-CoA → 2 H2O + NAD + "(6Z,9Z)-Octadecadienoyl Coenzyme A"  (cytosol)
   Genes: FADS2
   MetaNetX MNXR97246

550. RE0565C, EC 2.3.1.199
   Hydrogen Ion + Stearoyl-CoA + Malonyl-CoA → CO2 + CoA + 3-Oxoeicosanoyl Coenzyme A  (cytosol)
   Genes: ELOVL4 or ELOVL6 or ELOVL5 or ELOVL2
   MetaNetX MNXR103450

551. RE0566C
   Hydrogen Ion + NADPH + 3-Oxoeicosanoyl Coenzyme A ⇌ NADP + 3-Hydroxyeicosanoyl Coenzyme A  (cytosol)
   MetaNetX MNXR103451

552. RE0567C
   3-Hydroxyeicosanoyl Coenzyme A ⇌ H2O + (2E)-Eicosenoyl Coenzyme A  (cytosol)
   MetaNetX MNXR103452

553. RE0568C
   Hydrogen Ion + NADPH + (2E)-Eicosenoyl Coenzyme A ⇌ NADP + Eicosanoyl-CoA  (cytosol)
   Genes: RPL14
   MetaNetX MNXR103453

554. Palmitoyl Coenzyme A Hydrolase
   H2O + Eicosanoyl-CoA ⇌ Hydrogen Ion + CoA + Arachidic acid  (cytosol)
   Genes: ACOT6 or ACOT1 or BAAT
   MetaNetX MNXR103462

555. Palmitoyl Coenzyme A Hydrolase, EC 3.1.2.2
   H2O + Stearoyl-CoA ⇌ Hydrogen Ion + CoA + Stearic acid  (cytosol)
   Genes: ACOT6 or ACOT1 or BAAT

556. RE0565C, EC 2.3.1.199
   Hydrogen Ion + Stearoyl-CoA + Malonyl-CoA → CO2 + CoA + 3-Oxoeicosanoyl Coenzyme A  (cytosol)
   Genes: ELOVL4 or ELOVL6 or ELOVL5 or ELOVL2
   MetaNetX MNXR103450

557. RE0566C
   Hydrogen Ion + NADPH + 3-Oxoeicosanoyl Coenzyme A ⇌ NADP + 3-Hydroxyeicosanoyl Coenzyme A  (cytosol)
   MetaNetX MNXR103451

558. RE0567C
   3-Hydroxyeicosanoyl Coenzyme A ⇌ H2O + (2E)-Eicosenoyl Coenzyme A  (cytosol)
   MetaNetX MNXR103452

559. RE0568C
   Hydrogen Ion + NADPH + (2E)-Eicosenoyl Coenzyme A ⇌ NADP + Eicosanoyl-CoA  (cytosol)
   Genes: RPL14
   MetaNetX MNXR103453

560. Palmitoyl Coenzyme A Hydrolase
   H2O + Eicosanoyl-CoA ⇌ Hydrogen Ion + CoA + Arachidic acid  (cytosol)
   Genes: ACOT6 or ACOT1 or BAAT
   MetaNetX MNXR103462

561. RE3245C, EC 1.14.18.1
   H2O + Oleoyl-CoA ⇌ Hydrogen Ion + CoA + Oleic acid  (cytosol)

562. Fatty Acyl Coenzyme A Desaturase (N-C18:1CoA -> N-C18:2CoA)
   Oxygen + Hydrogen Ion + NADH + Oleoyl-CoA → 2 H2O + NAD + "(6Z,9Z)-Octadecadienoyl Coenzyme A"  (cytosol)
   Genes: FADS2
   MetaNetX MNXR97246

563. Palmitoyl Coenzyme A Hydrolase, EC 3.1.2.2
   H2O + Stearoyl-CoA ⇌ Hydrogen Ion + CoA + Stearic acid  (cytosol)
   Genes: ACOT6 or ACOT1 or BAAT

564. RE0565C, EC 2.3.1.199
   Hydrogen Ion + Stearoyl-CoA + Malonyl-CoA → CO2 + CoA + 3-Oxoeicosanoyl Coenzyme A  (cytosol)
   Genes: ELOVL4 or ELOVL6 or ELOVL5 or ELOVL2
   MetaNetX MNXR103450

565. RE0566C
   Hydrogen Ion + NADPH + 3-Oxoeicosanoyl Coenzyme A ⇌ NADP + 3-Hydroxyeicosanoyl Coenzyme A  (cytosol)
   MetaNetX MNXR103451

566. RE0567C
   3-Hydroxyeicosanoyl Coenzyme A ⇌ H2O + (2E)-Eicosenoyl Coenzyme A  (cytosol)
   MetaNetX MNXR103452

567. RE0568C
   Hydrogen Ion + NADPH + (2E)-Eicosenoyl Coenzyme A ⇌ NADP + Eicosanoyl-CoA  (cytosol)
   Genes: RPL14
   MetaNetX MNXR103453

568. Palmitoyl Coenzyme A Hydrolase
   H2O + Eicosanoyl-CoA ⇌ Hydrogen Ion + CoA + Arachidic acid  (cytosol)
   Genes: ACOT6 or ACOT1 or BAAT
   MetaNetX MNXR103462

569. Palmitoyl Coenzyme A Hydrolase, EC 3.1.2.2
   H2O + Stearoyl-CoA ⇌ Hydrogen Ion + CoA + Stearic acid  (cytosol)
   Genes: ACOT6 or ACOT1 or BAAT

570. RE0565C, EC 2.3.1.199
   Hydrogen Ion + Stearoyl-CoA + Malonyl-CoA → CO2 + CoA + 3-Oxoeicosanoyl Coenzyme A  (cytosol)
   Genes: ELOVL4 or ELOVL6 or ELOVL5 or ELOVL2
   MetaNetX MNXR103450

571. RE0566C
   Hydrogen Ion + NADPH + 3-Oxoeicosanoyl Coenzyme A ⇌ NADP + 3-Hydroxyeicosanoyl Coenzyme A  (cytosol)
   MetaNetX MNXR103451

572. RE0567C
   3-Hydroxyeicosanoyl Coenzyme A ⇌ H2O + (2E)-Eicosenoyl Coenzyme A  (cytosol)
   MetaNetX MNXR103452

573. RE0568C
   Hydrogen Ion + NADPH + (2E)-Eicosenoyl Coenzyme A ⇌ NADP + Eicosanoyl-CoA  (cytosol)
   Genes: RPL14
   MetaNetX MNXR103453

574. Palmitoyl Coenzyme A Hydrolase
   H2O + Eicosanoyl-CoA ⇌ Hydrogen Ion + CoA + Arachidic acid  (cytosol)
   Genes: ACOT6 or ACOT1 or BAAT
   MetaNetX MNXR103462

575. RE3245C, EC 1.14.18.1
   H2O + Oleoyl-CoA ⇌ Hydrogen Ion + CoA + Oleic acid  (cytosol)

576. Palmitoyl Coenzyme A Hydrolase
   H2O + Docosanoyl-CoA ⇌ Hydrogen Ion + CoA + Behenic acid  (cytosol)
   Genes: ACOT6 or ACOT1 or BAAT
   MetaNetX MNXR103463

577. Fatty Acyl Coenzyme A Desaturase (N-C18:1CoA -> N-C18:2CoA)
   Oxygen + Hydrogen Ion + NADH + Oleoyl-CoA → 2 H2O + NAD + "(6Z,9Z)-Octadecadienoyl Coenzyme A"  (cytosol)
   Genes: FADS2
   MetaNetX MNXR97246

578. Fatty Acyl Coenzyme A Synthase (N-C10:0CoA), EC 2.3.1.86
   3 Hydrogen Ion + 2 NADPH + Octanoyl-CoA + Malonyl-CoA → H2O + 2 NADP + CO2 + CoA + Decanoyl-CoA (n-C10:0CoA)  (cytosol)
   Genes: (FASN) or (FASN and ELOVL6) and (ELOVL5) and (ELOVL2)
   MetaNetX MNXR99385

579. Fatty-Acyl Coenzyme A Synthase (N-C12:0CoA), EC 2.3.1.86
   3 Hydrogen Ion + 2 NADPH + Malonyl-CoA + Decanoyl-CoA (n-C10:0CoA) → H2O + 2 NADP + CO2 + CoA + Lauroyl-CoA  (cytosol)
   Genes: (FASN) or (FASN and ELOVL6) and (ELOVL5) and (ELOVL2)
   MetaNetX MNXR99389

580. Fatty-Acyl Coenzyme A Synthase (N-C14:0CoA), EC 2.3.1.86
   3 Hydrogen Ion + 2 NADPH + Malonyl-CoA + Lauroyl-CoA → H2O + 2 NADP + CO2 + CoA + Tetradecanoyl-CoA  (cytosol)
   Genes: (FASN) or (FASN and ELOVL6) and (ELOVL5) and (ELOVL2)
   MetaNetX MNXR99393

581. Fatty-Acyl Coenzyme A Synthase (N-C16:0CoA), EC 2.3.1.86
   3 Hydrogen Ion + 2 NADPH + Tetradecanoyl-CoA + Malonyl-CoA → H2O + 2 NADP + CO2 + CoA + Palmityl-CoA  (cytosol)
   Genes: (FASN) or (FASN and ELOVL6) and (ELOVL5) and (ELOVL2)
   MetaNetX MNXR99399

582. Fatty-Acyl Coenzyme A Synthase (N-C18:0CoA), EC 2.3.1.86
   3 Hydrogen Ion + 2 NADPH + Palmityl-CoA + Malonyl-CoA → H2O + 2 NADP + CO2 + CoA + Stearoyl-CoA  (cytosol)
   Genes: (FASN) or (FASN and ELOVL6) and (ELOVL5) and (ELOVL2)
   MetaNetX MNXR99405

583. Palmitoyl Coenzyme A Hydrolase, EC 3.1.2.2
   H2O + Stearoyl-CoA ⇌ Hydrogen Ion + CoA + Stearic acid  (cytosol)
   Genes: ACOT6 or ACOT1 or BAAT

584. RE3245C, EC 1.14.18.1
   H2O + Oleoyl-CoA ⇌ Hydrogen Ion + CoA + Oleic acid  (cytosol)

585. Long-Chain-Fatty-Acid Coenzyme A Ligase, EC 6.2.1.3
   ATP + CoA + Dodecanoic acid → AMP + Pyrophosphate + Lauroyl-CoA  (cytosol)
   Genes: ACSL4 or ACSBG1 or ACSL3 or ACSBG2 or SLC27A2 or ACSL1 or ACSL6 or ACSL5

586. Palmitoyl Coenzyme A Hydrolase, EC 3.1.2.2
   H2O + Stearoyl-CoA ⇌ Hydrogen Ion + CoA + Stearic acid  (cytosol)
   Genes: ACOT6 or ACOT1 or BAAT

587. Fatty Acyl Coenzyme A Desaturase (N-C18:2CoA -> N-C18:3CoA)
   Oxygen + Hydrogen Ion + NADH + Linoleoyl-CoA → 2 H2O + NAD + Gamma-linolenoyl-CoA  (cytosol)
   Genes: FADS2 or FADS1
   MetaNetX MNXR97249

588. Fatty-Acyl Coenzyme A Synthase (N-C16:0CoA), EC 2.3.1.86
   3 Hydrogen Ion + 2 NADPH + Tetradecanoyl-CoA + Malonyl-CoA → H2O + 2 NADP + CO2 + CoA + Palmityl-CoA  (cytosol)
   Genes: (FASN) or (FASN and ELOVL6) and (ELOVL5) and (ELOVL2)
   MetaNetX MNXR99399

589. Palmitoyl Coenzyme A Hydrolase
   H2O + Docosanoyl-CoA ⇌ Hydrogen Ion + CoA + Behenic acid  (cytosol)
   Genes: ACOT6 or ACOT1 or BAAT
   MetaNetX MNXR103463

590. RE3245C, EC 1.14.18.1
   H2O + Oleoyl-CoA ⇌ Hydrogen Ion + CoA + Oleic acid  (cytosol)

591. Fatty Acyl Coenzyme A Desaturase (N-C22:5CoA -> N-C22:6CoA)
   Hydrogen Ion + NADH + Oxygen + Clupanodonyl CoA → NAD + 2 H2O + Cervonyl Coenzyme A  (compartment x)
   MetaNetX MNXR97253

592. Butyrate Coenzyme A Ligase, EC 6.2.1.2
   ATP + CoA + Capric acid → AMP + Pyrophosphate + Decanoyl-CoA (n-C10:0CoA)  (cytosol)
   Genes: ACSM3 or ACSM2B or ACSM1 or ACSM5 or ACSM2A or ACSM4

593. Butyrate Coenzyme A Ligase, EC 6.2.1.2
   ATP + CoA + Capric acid → AMP + Pyrophosphate + Decanoyl-CoA (n-C10:0CoA)  (cytosol)
   Genes: ACSM3 or ACSM2B or ACSM1 or ACSM5 or ACSM2A or ACSM4

594. Fatty-Acyl Coenzyme A Synthase (N-C12:0CoA), EC 2.3.1.86
   3 Hydrogen Ion + 2 NADPH + Malonyl-CoA + Decanoyl-CoA (n-C10:0CoA) → H2O + 2 NADP + CO2 + CoA + Lauroyl-CoA  (cytosol)
   Genes: (FASN) or (FASN and ELOVL6) and (ELOVL5) and (ELOVL2)
   MetaNetX MNXR99389

595. Fatty-Acyl Coenzyme A Synthase (N-C14:0CoA), EC 2.3.1.86
   3 Hydrogen Ion + 2 NADPH + Malonyl-CoA + Lauroyl-CoA → H2O + 2 NADP + CO2 + CoA + Tetradecanoyl-CoA  (cytosol)
   Genes: (FASN) or (FASN and ELOVL6) and (ELOVL5) and (ELOVL2)
   MetaNetX MNXR99393

596. Fatty-Acyl Coenzyme A Synthase (N-C16:0CoA), EC 2.3.1.86
   3 Hydrogen Ion + 2 NADPH + Malonyl-CoA + Tetradecanoyl-CoA → H2O + 2 NADP + CO2 + CoA + Palmityl-CoA  (cytosol)
   Genes: (FASN) or (FASN and ELOVL6) and (ELOVL5) and (ELOVL2)
   MetaNetX MNXR99399

597. Fatty-Acyl Coenzyme A Synthase (N-C18:0CoA), EC 2.3.1.86
   3 Hydrogen Ion + 2 NADPH + Palmityl-CoA + Malonyl-CoA → H2O + 2 NADP + CO2 + CoA + Stearoyl-CoA  (cytosol)
   Genes: (FASN) or (FASN and ELOVL6) and (ELOVL5) and (ELOVL2)
   MetaNetX MNXR99405

598. RE0565C, EC 2.3.1.199
   Hydrogen Ion + Stearoyl-CoA + Malonyl-CoA → CO2 + CoA + 3-Oxoeicosanoyl Coenzyme A  (cytosol)
   Genes: ELOVL4 or ELOVL6 or ELOVL5 or ELOVL2
   MetaNetX MNXR103450

599. RE0566C
   Hydrogen Ion + NADPH + 3-Oxoeicosanoyl Coenzyme A ⇌ NADP + 3-Hydroxyeicosanoyl Coenzyme A  (cytosol)
   MetaNetX MNXR103451

600. RE0567C
   3-Hydroxyeicosanoyl Coenzyme A ⇌ H2O + (2E)-Eicosenoyl Coenzyme A  (cytosol)
   MetaNetX MNXR103452

601. RE0568C
   Hydrogen Ion + NADPH + (2E)-Eicosenoyl Coenzyme A ⇌ NADP + Eicosanoyl-CoA  (cytosol)
   Genes: RPL14
   MetaNetX MNXR103453

602. Palmitoyl Coenzyme A Hydrolase
   H2O + Eicosanoyl-CoA ⇌ Hydrogen Ion + CoA + Arachidic acid  (cytosol)
   Genes: ACOT6 or ACOT1 or BAAT
   MetaNetX MNXR103462

603. Fatty Acyl Coenzyme A Desaturase (N-C18:1CoA -> N-C18:2CoA)
   Oxygen + Hydrogen Ion + NADH + Oleoyl-CoA → 2 H2O + NAD + "(6Z,9Z)-Octadecadienoyl Coenzyme A"  (cytosol)
   Genes: FADS2
   MetaNetX MNXR97246

604. "Linoleoyl Coenzyme A, Ferrocytochrome B5:Oxygen Oxidoreductase (6, 7 Cis-Dehydrogenating)", EC 1.14.19.3
   Oxygen + Hydrogen Ion + NADPH + Linoleoyl-CoA → 2 H2O + NADP + Gamma-linolenoyl-CoA  (cytosol)
   Genes: FADS2 or FADS1 or FADS3
   KEGG R03814

605. HMR_2472, EC 1.14.19.-
   Oxygen + Hydrogen Ion + NADPH + Alpha-Linolenoyl-CoA → 2 H2O + NADP + Stearidonoyl CoA  (cytosol)
   Genes: FADS2 or FADS1 or FADS3

606. Prostaglandin-Endoperoxide Synthase, EC 1.14.99.1
   2 Oxygen + Hydrogen Ion + NADPH + Eicosapentaenoic acid → H2O + NADP + Prostaglandin H3  (cytosol)
   Genes: PTGS2 or PTGS1 or TBCB

607. Fatty Acyl Coenzyme A Desaturase (N-C18:2CoA -> N-C18:3CoA)
   Oxygen + Hydrogen Ion + NADH + Linoleoyl-CoA → 2 H2O + NAD + Gamma-linolenoyl-CoA  (cytosol)
   Genes: FADS2 or FADS1
   MetaNetX MNXR97249

608. Palmitoyl Coenzyme A Hydrolase, EC 3.1.2.2
   H2O + Stearoyl-CoA ⇌ Hydrogen Ion + CoA + Stearic acid  (cytosol)
   Genes: ACOT6 or ACOT1 or BAAT

609. Stearoyl Coenzyme A Desaturase (N-C18:0CoA -> N-C18:1CoA)
   Oxygen + Hydrogen Ion + NADH + Stearoyl-CoA → 2 H2O + NAD + Oleoyl-CoA  (cytosol)
   Genes: SCD
   MetaNetX MNXR97243

610. Fatty Acyl Coenzyme A Desaturase (N-C22:5CoA -> N-C22:6CoA)
   Hydrogen Ion + NADH + Oxygen + Clupanodonyl CoA → NAD + 2 H2O + Cervonyl Coenzyme A  (compartment x)
   MetaNetX MNXR97253

611. Fatty Acyl Coenzyme A Desaturase (N-C22:4CoA -> N-C22:5CoA)
   Hydrogen Ion + NADH + Oxygen + Adrenyl coenzyme A → NAD + 2 H2O + "Docosa-4,7,10,13,16-pentaenoyl CoA"  (compartment x)
   MetaNetX MNXR97252

612. Butyrate Coenzyme A Ligase, EC 6.2.1.2
   ATP + CoA + Capric acid → AMP + Pyrophosphate + Decanoyl-CoA (n-C10:0CoA)  (cytosol)
   Genes: ACSM3 or ACSM2B or ACSM1 or ACSM5 or ACSM2A or ACSM4

613. RE3245C, EC 1.14.18.1
   H2O + Oleoyl-CoA ⇌ Hydrogen Ion + CoA + Oleic acid  (cytosol)

614. Fatty Acyl Coenzyme A Desaturase (N-C18:2CoA -> N-C18:3CoA)
   Oxygen + Hydrogen Ion + NADH + Alpha-Linolenoyl-CoA → 2 H2O + NAD + Stearidonoyl CoA  (cytosol)
   Genes: FADS2
   MetaNetX MNXR97241

615. Fatty Acyl Coenzyme A Desaturase (N-C18:1CoA -> N-C18:2CoA)
   Oxygen + Hydrogen Ion + NADH + Oleoyl-CoA → 2 H2O + NAD + "(6Z,9Z)-Octadecadienoyl Coenzyme A"  (cytosol)
   Genes: FADS2
   MetaNetX MNXR97246

616. Fatty Acyl Coenzyme A Desaturase (N-C18:2CoA -> N-C18:3CoA)
   Oxygen + Hydrogen Ion + NADH + Linoleoyl-CoA → 2 H2O + NAD + Gamma-linolenoyl-CoA  (cytosol)
   Genes: FADS2 or FADS1
   MetaNetX MNXR97249

617. Fatty Acyl Coenzyme A Synthase (N-C10:0CoA), EC 2.3.1.86
   3 Hydrogen Ion + 2 NADPH + Octanoyl-CoA + Malonyl-CoA → H2O + 2 NADP + CO2 + CoA + Decanoyl-CoA (n-C10:0CoA)  (cytosol)
   Genes: (FASN) or (FASN and ELOVL6) and (ELOVL5) and (ELOVL2)
   MetaNetX MNXR99385

618. Fatty-Acyl Coenzyme A Synthase (N-C12:0CoA), EC 2.3.1.86
   3 Hydrogen Ion + 2 NADPH + Malonyl-CoA + Decanoyl-CoA (n-C10:0CoA) → H2O + 2 NADP + CO2 + CoA + Lauroyl-CoA  (cytosol)
   Genes: (FASN) or (FASN and ELOVL6) and (ELOVL5) and (ELOVL2)
   MetaNetX MNXR99389

619. Fatty-Acyl Coenzyme A Synthase (N-C14:0CoA), EC 2.3.1.86
   3 Hydrogen Ion + 2 NADPH + Malonyl-CoA + Lauroyl-CoA → H2O + 2 NADP + CO2 + CoA + Tetradecanoyl-CoA  (cytosol)
   Genes: (FASN) or (FASN and ELOVL6) and (ELOVL5) and (ELOVL2)
   MetaNetX MNXR99393

620. Fatty-Acyl Coenzyme A Synthase (N-C16:0CoA), EC 2.3.1.86
   3 Hydrogen Ion + 2 NADPH + Malonyl-CoA + Tetradecanoyl-CoA → H2O + 2 NADP + CO2 + CoA + Palmityl-CoA  (cytosol)
   Genes: (FASN) or (FASN and ELOVL6) and (ELOVL5) and (ELOVL2)
   MetaNetX MNXR99399

621. Fatty-Acyl Coenzyme A Synthase (N-C18:0CoA), EC 2.3.1.86
   3 Hydrogen Ion + 2 NADPH + Palmityl-CoA + Malonyl-CoA → H2O + 2 NADP + CO2 + CoA + Stearoyl-CoA  (cytosol)
   Genes: (FASN) or (FASN and ELOVL6) and (ELOVL5) and (ELOVL2)
   MetaNetX MNXR99405

622. RE0565C, EC 2.3.1.199
   Hydrogen Ion + Stearoyl-CoA + Malonyl-CoA → CO2 + CoA + 3-Oxoeicosanoyl Coenzyme A  (cytosol)
   Genes: ELOVL4 or ELOVL6 or ELOVL5 or ELOVL2
   MetaNetX MNXR103450

623. RE0566C
   Hydrogen Ion + NADPH + 3-Oxoeicosanoyl Coenzyme A ⇌ NADP + 3-Hydroxyeicosanoyl Coenzyme A  (cytosol)
   MetaNetX MNXR103451

624. RE0567C
   3-Hydroxyeicosanoyl Coenzyme A ⇌ H2O + (2E)-Eicosenoyl Coenzyme A  (cytosol)
   MetaNetX MNXR103452

625. RE0568C
   Hydrogen Ion + NADPH + (2E)-Eicosenoyl Coenzyme A ⇌ NADP + Eicosanoyl-CoA  (cytosol)
   Genes: RPL14
   MetaNetX MNXR103453

626. Palmitoyl Coenzyme A Hydrolase, EC 3.1.2.2
   H2O + Stearoyl-CoA ⇌ Hydrogen Ion + CoA + Stearic acid  (cytosol)
   Genes: ACOT6 or ACOT1 or BAAT

627. Carboxylic Acid:Coa Ligase (AMP-Forming), EC 6.2.1.2
   ATP + CoA + Butyric acid → AMP + Pyrophosphate + Butyryl-CoA  (cytosol)
   Genes: ACSM3 or ACSM2B or ACSM1 or ACSM5 or ACSM2A or ACSM4
   KEGG R00389

628. Butyrate Coenzyme A Ligase, EC 6.2.1.2
   ATP + CoA + Capric acid → AMP + Pyrophosphate + Decanoyl-CoA (n-C10:0CoA)  (cytosol)
   Genes: ACSM3 or ACSM2B or ACSM1 or ACSM5 or ACSM2A or ACSM4

629. Fatty-Acyl Coenzyme A Synthase (N-C12:0CoA), EC 2.3.1.86
   3 Hydrogen Ion + 2 NADPH + Malonyl-CoA + Decanoyl-CoA (n-C10:0CoA) → H2O + 2 NADP + CO2 + CoA + Lauroyl-CoA  (cytosol)
   Genes: (FASN) or (FASN and ELOVL6) and (ELOVL5) and (ELOVL2)
   MetaNetX MNXR99389

630. Fatty-Acyl Coenzyme A Synthase (N-C14:0CoA), EC 2.3.1.86
   3 Hydrogen Ion + 2 NADPH + Malonyl-CoA + Lauroyl-CoA → H2O + 2 NADP + CO2 + CoA + Tetradecanoyl-CoA  (cytosol)
   Genes: (FASN) or (FASN and ELOVL6) and (ELOVL5) and (ELOVL2)
   MetaNetX MNXR99393

631. Fatty-Acyl Coenzyme A Synthase (N-C16:0CoA), EC 2.3.1.86
   3 Hydrogen Ion + 2 NADPH + Malonyl-CoA + Tetradecanoyl-CoA → H2O + 2 NADP + CO2 + CoA + Palmityl-CoA  (cytosol)
   Genes: (FASN) or (FASN and ELOVL6) and (ELOVL5) and (ELOVL2)
   MetaNetX MNXR99399

632. Fatty-Acyl Coenzyme A Synthase (N-C18:0CoA), EC 2.3.1.86
   3 Hydrogen Ion + 2 NADPH + Palmityl-CoA + Malonyl-CoA → H2O + 2 NADP + CO2 + CoA + Stearoyl-CoA  (cytosol)
   Genes: (FASN) or (FASN and ELOVL6) and (ELOVL5) and (ELOVL2)
   MetaNetX MNXR99405

633. Palmitoyl Coenzyme A Hydrolase, EC 3.1.2.2
   H2O + Stearoyl-CoA ⇌ Hydrogen Ion + CoA + Stearic acid  (cytosol)
   Genes: ACOT6 or ACOT1 or BAAT

634. Fatty Acyl Coenzyme A Desaturase (N-C18:1CoA -> N-C18:2CoA)
   Oxygen + Hydrogen Ion + NADH + Oleoyl-CoA → 2 H2O + NAD + "(6Z,9Z)-Octadecadienoyl Coenzyme A"  (cytosol)
   Genes: FADS2
   MetaNetX MNXR97246

635. Fatty Acyl Coenzyme A Desaturase (N-C18:2CoA -> N-C18:3CoA)
   Oxygen + Hydrogen Ion + NADH + Linoleoyl-CoA → 2 H2O + NAD + Gamma-linolenoyl-CoA  (cytosol)
   Genes: FADS2 or FADS1
   MetaNetX MNXR97249

636. Fatty-Acyl Coenzyme A Elongation (N-C18:3CoA)
   Oxygen + 5 Hydrogen Ion + 4 NADPH + Gamma-linolenoyl-CoA + Malonyl-CoA → 3 H2O + 4 NADP + CO2 + CoA + "8Z,11Z,14Z-eicosatrienoyl-CoA"  (cytosol)
   Genes: ELOVL4 or ELOVL6 or ELOVL5 or ELOVL2
   MetaNetX MNXR99218

637. Fatty Acyl Coenzyme A Desaturase (N-C20:3CoA -> N-C20:4CoA)
   Oxygen + Hydrogen Ion + NADH + "8Z,11Z,14Z-eicosatrienoyl-CoA" → 2 H2O + NAD + Arachidonyl-CoA  (cytosol)
   Genes: FADS1
   MetaNetX MNXR97250

638. RE0565C, EC 2.3.1.199
   Hydrogen Ion + Stearoyl-CoA + Malonyl-CoA → CO2 + CoA + 3-Oxoeicosanoyl Coenzyme A  (cytosol)
   Genes: ELOVL4 or ELOVL6 or ELOVL5 or ELOVL2
   MetaNetX MNXR103450

639. RE0566C
   Hydrogen Ion + NADPH + 3-Oxoeicosanoyl Coenzyme A ⇌ NADP + 3-Hydroxyeicosanoyl Coenzyme A  (cytosol)
   MetaNetX MNXR103451

640. RE0567C
   3-Hydroxyeicosanoyl Coenzyme A ⇌ H2O + (2E)-Eicosenoyl Coenzyme A  (cytosol)
   MetaNetX MNXR103452

641. RE0568C
   Hydrogen Ion + NADPH + (2E)-Eicosenoyl Coenzyme A ⇌ NADP + Eicosanoyl-CoA  (cytosol)
   Genes: RPL14
   MetaNetX MNXR103453

642. Palmitoyl Coenzyme A Hydrolase
   H2O + Eicosanoyl-CoA ⇌ Hydrogen Ion + CoA + Arachidic acid  (cytosol)
   Genes: ACOT6 or ACOT1 or BAAT
   MetaNetX MNXR103462

643. Stearoyl Coenzyme A 9-Desaturase, EC 1.14.19.1
   Oxygen + Hydrogen Ion + NADPH + Stearoyl-CoA → 2 H2O + NADP + Oleoyl-CoA  (cytosol)
   Genes: SCD or SCD5 or FADS6

644. RE3245C, EC 1.14.18.1
   H2O + Oleoyl-CoA ⇌ Hydrogen Ion + CoA + Oleic acid  (cytosol)

645. Prostaglandin-Endoperoxide Synthase, EC 1.14.99.1
   2 Oxygen + Hydrogen Ion + NADPH + Eicosapentaenoic acid → H2O + NADP + Prostaglandin H3  (cytosol)
   Genes: PTGS2 or PTGS1 or TBCB

646. Fatty Acyl Coenzyme A Desaturase (N-C20:4CoA -> N-C20:5CoA)
   Oxygen + Hydrogen Ion + NADH + Eicosatetranoyl coenzyme A → 2 H2O + NAD + "(5Z,8Z,11Z,14Z,17Z)-Icosapentaenoyl-CoA"  (cytosol)
   Genes: FADS1
   MetaNetX MNXR97251

647. "2, 4-Dienoyl Coenzyme A Reductase (NADPH)", EC 1.3.1.34
   Hydrogen Ion + NADPH + "2-Trans-Cis,Cis,Cis,Cis-4,8,11,14-Eicosapentaenoyl Coenzyme A" → NADP + "Trans-3-Cis-8,11,14-Eicosatetraenoyl Coenzyme A"  (mitochondrion)
   Genes: DECR1 or DECR2

648. Dodecenoyl Coenzyme A Isomerase, EC 5.3.3.8, 5.3.3.-
   "Trans-3-Cis-8,11,14-Eicosatetraenoyl Coenzyme A" → "Trans-2-Cis,Cis,Cis-8,11,14-Eicosatetraenoyl Coenzyme A"  (mitochondrion)
   Genes: ECH1 or ECI1 or ECI2

649. Enoyl Coenzyme A Hydratase, EC 4.2.1.17
   H2O + "Trans-2-Cis,Cis,Cis-8,11,14-Eicosatetraenoyl Coenzyme A" → 3(S)-Hydroxy-Dihomo-Gama-Linolenoyl Coenzyme A  (mitochondrion)
   Genes: HADHA or ECHS1

650. 3-Hydroxyacyl Coenzyme A Dehydrogenase, EC 1.1.1.35, 1.1.1.211
   NAD + 3(S)-Hydroxy-Dihomo-Gama-Linolenoyl Coenzyme A → Hydrogen Ion + NADH + 3-Oxo-Dihomo-Gama-Linolenoyl Coenzyme A  (mitochondrion)
   Genes: HSD17B10 or HADHA or HADH

651. Acetyl Coenzyme A C-Acyltransferase, EC 2.3.1.16, 1.1.1.211
   CoA + 3-Oxo-Dihomo-Gama-Linolenoyl Coenzyme A → Acetyl-CoA + Gamma-linolenoyl-CoA  (mitochondrion)
   Genes: HADHA or HADHB or ACAA2

652. "2, 4-Dienoyl Coenzyme A Reductase (NADPH)", EC 1.3.1.34
   Hydrogen Ion + NADPH + "2-Trans-Cis,Cis,Cis,Cis-4,8,11,14-Eicosapentaenoyl Coenzyme A" → NADP + "Trans-3-Cis-8,11,14-Eicosatetraenoyl Coenzyme A"  (mitochondrion)
   Genes: DECR1 or DECR2

653. Dodecenoyl Coenzyme A Isomerase, EC 5.3.3.8, 5.3.3.-
   "Trans-3-Cis-8,11,14-Eicosatetraenoyl Coenzyme A" → "Trans-2-Cis,Cis,Cis-8,11,14-Eicosatetraenoyl Coenzyme A"  (mitochondrion)
   Genes: ECH1 or ECI1 or ECI2

654. Enoyl Coenzyme A Hydratase, EC 4.2.1.17
   H2O + "Trans-2-Cis,Cis,Cis-8,11,14-Eicosatetraenoyl Coenzyme A" → 3(S)-Hydroxy-Dihomo-Gama-Linolenoyl Coenzyme A  (mitochondrion)
   Genes: HADHA or ECHS1

655. 3-Hydroxyacyl Coenzyme A Dehydrogenase, EC 1.1.1.35, 1.1.1.211
   NAD + 3(S)-Hydroxy-Dihomo-Gama-Linolenoyl Coenzyme A → Hydrogen Ion + NADH + 3-Oxo-Dihomo-Gama-Linolenoyl Coenzyme A  (mitochondrion)
   Genes: HSD17B10 or HADHA or HADH

656. Acetyl Coenzyme A C-Acyltransferase, EC 2.3.1.16, 1.1.1.211
   CoA + 3-Oxo-Dihomo-Gama-Linolenoyl Coenzyme A → Acetyl-CoA + Gamma-linolenoyl-CoA  (mitochondrion)
   Genes: HADHA or HADHB or ACAA2

657. "2, 4-Dienoyl Coenzyme A Reductase (NADPH)", EC 1.3.1.34
   Hydrogen Ion + NADPH + "2-Trans-Cis,Cis,Cis,Cis-4,8,11,14-Eicosapentaenoyl Coenzyme A" → NADP + "Trans-3-Cis-8,11,14-Eicosatetraenoyl Coenzyme A"  (mitochondrion)
   Genes: DECR1 or DECR2

658. Dodecenoyl Coenzyme A Isomerase, EC 5.3.3.8, 5.3.3.-
   "Trans-3-Cis-8,11,14-Eicosatetraenoyl Coenzyme A" → "Trans-2-Cis,Cis,Cis-8,11,14-Eicosatetraenoyl Coenzyme A"  (mitochondrion)
   Genes: ECH1 or ECI1 or ECI2

659. Enoyl Coenzyme A Hydratase, EC 4.2.1.17
   H2O + "Trans-2-Cis,Cis,Cis-8,11,14-Eicosatetraenoyl Coenzyme A" → 3(S)-Hydroxy-Dihomo-Gama-Linolenoyl Coenzyme A  (mitochondrion)
   Genes: HADHA or ECHS1

660. 3-Hydroxyacyl Coenzyme A Dehydrogenase, EC 1.1.1.35, 1.1.1.211
   NAD + 3(S)-Hydroxy-Dihomo-Gama-Linolenoyl Coenzyme A → Hydrogen Ion + NADH + 3-Oxo-Dihomo-Gama-Linolenoyl Coenzyme A  (mitochondrion)
   Genes: HSD17B10 or HADHA or HADH

661. Acetyl Coenzyme A C-Acyltransferase, EC 2.3.1.16, 1.1.1.211
   CoA + 3-Oxo-Dihomo-Gama-Linolenoyl Coenzyme A → Acetyl-CoA + Gamma-linolenoyl-CoA  (mitochondrion)
   Genes: HADHA or HADHB or ACAA2

662. "2, 4-Dienoyl Coenzyme A Reductase (NADPH)", EC 1.3.1.34
   Hydrogen Ion + NADPH + "2-Trans-Cis,Cis,Cis,Cis-4,8,11,14-Eicosapentaenoyl Coenzyme A" → NADP + "Trans-3-Cis-8,11,14-Eicosatetraenoyl Coenzyme A"  (mitochondrion)
   Genes: DECR1 or DECR2

663. Dodecenoyl Coenzyme A Isomerase, EC 5.3.3.8, 5.3.3.-
   "Trans-3-Cis-8,11,14-Eicosatetraenoyl Coenzyme A" → "Trans-2-Cis,Cis,Cis-8,11,14-Eicosatetraenoyl Coenzyme A"  (mitochondrion)
   Genes: ECH1 or ECI1 or ECI2

664. Enoyl Coenzyme A Hydratase, EC 4.2.1.17
   H2O + "Trans-2-Cis,Cis,Cis-8,11,14-Eicosatetraenoyl Coenzyme A" → 3(S)-Hydroxy-Dihomo-Gama-Linolenoyl Coenzyme A  (mitochondrion)
   Genes: HADHA or ECHS1

665. 3-Hydroxyacyl Coenzyme A Dehydrogenase, EC 1.1.1.35, 1.1.1.211
   NAD + 3(S)-Hydroxy-Dihomo-Gama-Linolenoyl Coenzyme A → Hydrogen Ion + NADH + 3-Oxo-Dihomo-Gama-Linolenoyl Coenzyme A  (mitochondrion)
   Genes: HSD17B10 or HADHA or HADH

666. Acetyl Coenzyme A C-Acyltransferase, EC 2.3.1.16, 1.1.1.211
   CoA + 3-Oxo-Dihomo-Gama-Linolenoyl Coenzyme A → Acetyl-CoA + Gamma-linolenoyl-CoA  (mitochondrion)
   Genes: HADHA or HADHB or ACAA2

667. "2, 4-Dienoyl Coenzyme A Reductase (NADPH)", EC 1.3.1.34
   Hydrogen Ion + NADPH + "2-Trans-Cis,Cis,Cis,Cis-4,8,11,14-Eicosapentaenoyl Coenzyme A" → NADP + "Trans-3-Cis-8,11,14-Eicosatetraenoyl Coenzyme A"  (mitochondrion)
   Genes: DECR1 or DECR2

668. Dodecenoyl Coenzyme A Isomerase, EC 5.3.3.8, 5.3.3.-
   "Trans-3-Cis-8,11,14-Eicosatetraenoyl Coenzyme A" → "Trans-2-Cis,Cis,Cis-8,11,14-Eicosatetraenoyl Coenzyme A"  (mitochondrion)
   Genes: ECH1 or ECI1 or ECI2

669. Enoyl Coenzyme A Hydratase, EC 4.2.1.17
   H2O + "Trans-2-Cis,Cis,Cis-8,11,14-Eicosatetraenoyl Coenzyme A" → 3(S)-Hydroxy-Dihomo-Gama-Linolenoyl Coenzyme A  (mitochondrion)
   Genes: HADHA or ECHS1

670. 3-Hydroxyacyl Coenzyme A Dehydrogenase, EC 1.1.1.35, 1.1.1.211
   NAD + 3(S)-Hydroxy-Dihomo-Gama-Linolenoyl Coenzyme A → Hydrogen Ion + NADH + 3-Oxo-Dihomo-Gama-Linolenoyl Coenzyme A  (mitochondrion)
   Genes: HSD17B10 or HADHA or HADH

671. Acetyl Coenzyme A C-Acyltransferase, EC 2.3.1.16, 1.1.1.211
   CoA + 3-Oxo-Dihomo-Gama-Linolenoyl Coenzyme A → Acetyl-CoA + Gamma-linolenoyl-CoA  (mitochondrion)
   Genes: HADHA or HADHB or ACAA2

672. "2, 4-Dienoyl Coenzyme A Reductase (NADPH)", EC 1.3.1.34
   Hydrogen Ion + NADPH + "2-Trans-Cis,Cis,Cis,Cis-4,8,11,14-Eicosapentaenoyl Coenzyme A" → NADP + "Trans-3-Cis-8,11,14-Eicosatetraenoyl Coenzyme A"  (mitochondrion)
   Genes: DECR1 or DECR2

673. Dodecenoyl Coenzyme A Isomerase, EC 5.3.3.8, 5.3.3.-
   "Trans-3-Cis-8,11,14-Eicosatetraenoyl Coenzyme A" → "Trans-2-Cis,Cis,Cis-8,11,14-Eicosatetraenoyl Coenzyme A"  (mitochondrion)
   Genes: ECH1 or ECI1 or ECI2

674. Enoyl Coenzyme A Hydratase, EC 4.2.1.17
   H2O + "Trans-2-Cis,Cis,Cis-8,11,14-Eicosatetraenoyl Coenzyme A" → 3(S)-Hydroxy-Dihomo-Gama-Linolenoyl Coenzyme A  (mitochondrion)
   Genes: HADHA or ECHS1

675. 3-Hydroxyacyl Coenzyme A Dehydrogenase, EC 1.1.1.35, 1.1.1.211
   NAD + 3(S)-Hydroxy-Dihomo-Gama-Linolenoyl Coenzyme A → Hydrogen Ion + NADH + 3-Oxo-Dihomo-Gama-Linolenoyl Coenzyme A  (mitochondrion)
   Genes: HSD17B10 or HADHA or HADH

676. Acetyl Coenzyme A C-Acyltransferase, EC 2.3.1.16, 1.1.1.211
   CoA + 3-Oxo-Dihomo-Gama-Linolenoyl Coenzyme A → Acetyl-CoA + Gamma-linolenoyl-CoA  (mitochondrion)
   Genes: HADHA or HADHB or ACAA2

677. "2, 4-Dienoyl Coenzyme A Reductase (NADPH)", EC 1.3.1.34
   Hydrogen Ion + NADPH + "2-Trans-Cis,Cis,Cis,Cis-4,8,11,14-Eicosapentaenoyl Coenzyme A" → NADP + "Trans-3-Cis-8,11,14-Eicosatetraenoyl Coenzyme A"  (mitochondrion)
   Genes: DECR1 or DECR2

678. Dodecenoyl Coenzyme A Isomerase, EC 5.3.3.8, 5.3.3.-
   "Trans-3-Cis-8,11,14-Eicosatetraenoyl Coenzyme A" → "Trans-2-Cis,Cis,Cis-8,11,14-Eicosatetraenoyl Coenzyme A"  (mitochondrion)
   Genes: ECH1 or ECI1 or ECI2

679. Enoyl Coenzyme A Hydratase, EC 4.2.1.17
   H2O + "Trans-2-Cis,Cis,Cis-8,11,14-Eicosatetraenoyl Coenzyme A" → 3(S)-Hydroxy-Dihomo-Gama-Linolenoyl Coenzyme A  (mitochondrion)
   Genes: HADHA or ECHS1

680. 3-Hydroxyacyl Coenzyme A Dehydrogenase, EC 1.1.1.35, 1.1.1.211
   NAD + 3(S)-Hydroxy-Dihomo-Gama-Linolenoyl Coenzyme A → Hydrogen Ion + NADH + 3-Oxo-Dihomo-Gama-Linolenoyl Coenzyme A  (mitochondrion)
   Genes: HSD17B10 or HADHA or HADH

681. Acetyl Coenzyme A C-Acyltransferase, EC 2.3.1.16, 1.1.1.211
   CoA + 3-Oxo-Dihomo-Gama-Linolenoyl Coenzyme A → Acetyl-CoA + Gamma-linolenoyl-CoA  (mitochondrion)
   Genes: HADHA or HADHB or ACAA2

682. "2, 4-Dienoyl Coenzyme A Reductase (NADPH)", EC 1.3.1.34
   Hydrogen Ion + NADPH + "2-Trans-Cis,Cis,Cis,Cis-4,8,11,14-Eicosapentaenoyl Coenzyme A" → NADP + "Trans-3-Cis-8,11,14-Eicosatetraenoyl Coenzyme A"  (mitochondrion)
   Genes: DECR1 or DECR2

683. Dodecenoyl Coenzyme A Isomerase, EC 5.3.3.8, 5.3.3.-
   "Trans-3-Cis-8,11,14-Eicosatetraenoyl Coenzyme A" → "Trans-2-Cis,Cis,Cis-8,11,14-Eicosatetraenoyl Coenzyme A"  (mitochondrion)
   Genes: ECH1 or ECI1 or ECI2

684. Enoyl Coenzyme A Hydratase, EC 4.2.1.17
   H2O + "Trans-2-Cis,Cis,Cis-8,11,14-Eicosatetraenoyl Coenzyme A" → 3(S)-Hydroxy-Dihomo-Gama-Linolenoyl Coenzyme A  (mitochondrion)
   Genes: HADHA or ECHS1

685. 3-Hydroxyacyl Coenzyme A Dehydrogenase, EC 1.1.1.35, 1.1.1.211
   NAD + 3(S)-Hydroxy-Dihomo-Gama-Linolenoyl Coenzyme A → Hydrogen Ion + NADH + 3-Oxo-Dihomo-Gama-Linolenoyl Coenzyme A  (mitochondrion)
   Genes: HSD17B10 or HADHA or HADH

686. Acetyl Coenzyme A C-Acyltransferase, EC 2.3.1.16, 1.1.1.211
   CoA + 3-Oxo-Dihomo-Gama-Linolenoyl Coenzyme A → Acetyl-CoA + Gamma-linolenoyl-CoA  (mitochondrion)
   Genes: HADHA or HADHB or ACAA2

687. "2, 4-Dienoyl Coenzyme A Reductase (NADPH)", EC 1.3.1.34
   Hydrogen Ion + NADPH + "2-Trans-Cis,Cis,Cis,Cis-4,8,11,14-Eicosapentaenoyl Coenzyme A" → NADP + "Trans-3-Cis-8,11,14-Eicosatetraenoyl Coenzyme A"  (mitochondrion)
   Genes: DECR1 or DECR2

688. Dodecenoyl Coenzyme A Isomerase, EC 5.3.3.8, 5.3.3.-
   "Trans-3-Cis-8,11,14-Eicosatetraenoyl Coenzyme A" → "Trans-2-Cis,Cis,Cis-8,11,14-Eicosatetraenoyl Coenzyme A"  (mitochondrion)
   Genes: ECH1 or ECI1 or ECI2

689. Enoyl Coenzyme A Hydratase, EC 4.2.1.17
   H2O + "Trans-2-Cis,Cis,Cis-8,11,14-Eicosatetraenoyl Coenzyme A" → 3(S)-Hydroxy-Dihomo-Gama-Linolenoyl Coenzyme A  (mitochondrion)
   Genes: HADHA or ECHS1

690. 3-Hydroxyacyl Coenzyme A Dehydrogenase, EC 1.1.1.35, 1.1.1.211
   NAD + 3(S)-Hydroxy-Dihomo-Gama-Linolenoyl Coenzyme A → Hydrogen Ion + NADH + 3-Oxo-Dihomo-Gama-Linolenoyl Coenzyme A  (mitochondrion)
   Genes: HSD17B10 or HADHA or HADH

691. Acetyl Coenzyme A C-Acyltransferase, EC 2.3.1.16, 1.1.1.211
   CoA + 3-Oxo-Dihomo-Gama-Linolenoyl Coenzyme A → Acetyl-CoA + Gamma-linolenoyl-CoA  (mitochondrion)
   Genes: HADHA or HADHB or ACAA2

692. "2, 4-Dienoyl Coenzyme A Reductase (NADPH)", EC 1.3.1.34
   Hydrogen Ion + NADPH + "2-Trans-Cis,Cis,Cis,Cis-4,8,11,14-Eicosapentaenoyl Coenzyme A" → NADP + "Trans-3-Cis-8,11,14-Eicosatetraenoyl Coenzyme A"  (mitochondrion)
   Genes: DECR1 or DECR2